A KEGG organism pathway
Organism: Vibrio parahaemolyticus O1:K33 CDC_K4557 (Prokaryotes > Bacteria > other Gammaproteobacteria > Vibrio)
Genes are placed on KEGG's reference pathway by orthology. The organism may not use every step.
Only part of this genome's gene assignments is listed here. (part 8 of 9)

Further reactions
- L-Aspartate 4-semialdehyde <=> Carboxynorspermidine. 1,3-Diaminopropane + L-Aspartate 4-semialdehyde + NADPH + H+ <=> Carboxynorspermidine + H2O + NADP+ (R09080, EC 1.5.1.43). Catalysed by carboxynorspermidine synthase: M636_12125.
- Carboxynorspermidine <=> Norspermidine. Carboxynorspermidine <=> Norspermidine + CO2 (R09082, EC 4.1.1.96). Catalysed by carboxynorspermidine decarboxylase: M636_12130.
- meso-2,6-Diaminoheptanedioate <=> UDP-N-acetylmuramoyl-L-alanyl-gamma-D-glutamyl-meso-2,6-diaminopimelate. ATP + UDP-N-acetylmuramoyl-L-alanyl-D-glutamate + meso-2,6-Diaminoheptanedioate <=> ADP + Orthophosphate + UDP-N-acetylmuramoyl-L-alanyl-gamma-D-glutamyl-meso-2,6-diaminopimelate (R02788, EC 6.3.2.13). Catalysed by UDP-N-acetylmuramoyl-L-alanyl-D-glutamate--2,6-diaminopimelate ligase: murE (M636_19545).
- UDP-N-acetylmuramoyl-L-alanyl-gamma-D-glutamyl-meso-2,6-diaminopimelate <=> UDP-N-acetylmuramoyl-L-alanyl-D-glutamyl-6-carboxy-L-lysyl-D-alanyl-D-alanine. ATP + UDP-N-acetylmuramoyl-L-alanyl-gamma-D-glutamyl-meso-2,6-diaminopimelate + D-Alanyl-D-alanine <=> ADP + Orthophosphate + UDP-N-acetylmuramoyl-L-alanyl-D-glutamyl-6-carboxy-L-lysyl-D-alanyl-D-alanine (R04617, EC 6.3.2.10). Catalysed by UDP-N-acetylmuramoyl-tripeptide--D-alanyl-D-alanine ligase: murF (M636_19540).
- UDP-N-acetylmuramoyl-L-alanyl-D-glutamyl-6-carboxy-L-lysyl-D-alanyl-D-alanine <=> Undecaprenyl-diphospho-N-acetylmuramoyl-L-alanyl-D-glutamyl-meso-2,6-diaminopimeloyl-D-alanyl-D-alanine. UDP-N-acetylmuramoyl-L-alanyl-D-glutamyl-6-carboxy-L-lysyl-D-alanyl-D-alanine + di-trans,poly-cis-Undecaprenyl phosphate <=> UMP + Undecaprenyl-diphospho-N-acetylmuramoyl-L-alanyl-D-glutamyl-meso-2,6-diaminopimeloyl-D-alanyl-D-alanine (R05630, EC 2.7.8.13). Catalysed by phospho-N-acetylmuramoyl-pentapeptide-transferase: mraY (M636_19535).
- Undecaprenyl-diphospho-N-acetylmuramoyl-L-alanyl-D-glutamyl-meso-2,6-diaminopimeloyl-D-alanyl-D-alanine <=> Undecaprenyl-diphospho-N-acetylmuramoyl-(N-acetylglucosamine)-L-alanyl-D-glutamyl-meso-2,6-diaminopimeloyl-D-alanyl-D-alanine. Undecaprenyl-diphospho-N-acetylmuramoyl-L-alanyl-D-glutamyl-meso-2,6-diaminopimeloyl-D-alanyl-D-alanine + UDP-N-acetyl-alpha-D-glucosamine <=> Undecaprenyl-diphospho-N-acetylmuramoyl-(N-acetylglucosamine)-L-alanyl-D-glutamyl-meso-2,6-diaminopimeloyl-D-alanyl-D-alanine + UDP (R05032, EC 2.4.1.227). Catalysed by UDP-N-acetylglucosamine--N-acetylmuramyl-(pentapeptide) pyrophosphoryl-undecaprenol N-acetylglucosamine transferase: M636_19520.
- UDP-glucose <=> D-Glucose 1-phosphate. UDP-glucose + H2O <=> UMP + D-Glucose 1-phosphate (R00287, EC 3.6.1.9). Catalysed by nucleoside triphosphate diphosphatase: mazG.
- Sucrose <=> D-Glucose + D-Fructose. Sucrose + H2O <=> D-Fructose + D-Glucose (R00801, EC 3.2.1.20). Catalysed by alpha-glucosidase: M636_11445.
- alpha,alpha'-Trehalose 6-phosphate <=> D-Glucose. H2O + alpha,alpha'-Trehalose 6-phosphate <=> D-Glucose + D-Glucose 6-phosphate (R00837, EC 3.2.1.93). Catalysed by trehalose-6-phosphate hydrolase: M636_18285.
- L-Arabinose <=> L-Ribulose (R01761, EC 5.3.1.4). Catalysed by L-arabinose isomerase: M636_07180.
- O-Succinyl-L-homoserine <=> 2-Oxobutanoate. O-Succinyl-L-homoserine + H2O <=> 2-Oxobutanoate + Succinate + Ammonia (R00999, EC 2.5.1.48). Catalysed by cystathionine gamma-synthase: M636_23640.
- O-Succinyl-L-homoserine <=> L-Homocysteine. O-Succinyl-L-homoserine + Hydrogen sulfide <=> L-Homocysteine + Succinate (R01288, EC 2.5.1.48). Catalysed by cystathionine gamma-synthase: M636_23640.
- 3-Hydroxyanthranilate <=> Cinnavalininate. 2 3-Hydroxyanthranilate + 4 Oxygen <=> Cinnavalininate + 2 Superoxide + 2 Hydrogen peroxide + 2 H+ (R02670, EC 1.11.1.21, 1.11.1.6). Catalysed by catalase: M636_00840, M636_05945; catalase-peroxidase: M636_01485, M636_03300.
- Nicotinate D-ribonucleotide <=> Nicotinate. Nicotinate D-ribonucleotide + Diphosphate + ADP + Orthophosphate <=> Nicotinate + 5-Phospho-alpha-D-ribose 1-diphosphate + ATP + H2O + H+ (R01724, EC 6.3.4.21). Catalysed by nicotinate phosphoribosyltransferase: M636_00860.
- Nicotinate <=> Nicotinamide. Nicotinamide + H2O <=> Nicotinate + Ammonia (R01268, EC 3.5.1.19). Catalysed by nicotinamidase/pyrazinamidase: M636_00850.
- Nicotinate D-ribonucleotide <=> Deamino-NAD+. Deamino-NAD+ + H2O <=> AMP + Nicotinate D-ribonucleotide (R03004, EC 3.6.1.22, 3.6.1.9). Catalysed by NAD+ diphosphatase: M636_22845; nucleoside triphosphate diphosphatase: mazG.
- Nicotinate D-ribonucleotide <=> Nicotinate D-ribonucleoside. Nicotinate D-ribonucleotide + H2O <=> Nicotinate D-ribonucleoside + Orthophosphate (R03346, EC 3.1.3.5). Catalysed by 5'-nucleotidase: M636_03710; 5'/3'-nucleotidase: surE; 5'-nucleotidase / UDP-sugar diphosphatase: ushA.
- Nicotinate D-ribonucleoside <=> Nicotinate. Nicotinate D-ribonucleoside + Orthophosphate <=> Nicotinate + alpha-D-Ribose 1-phosphate + H+ (R02295, EC 2.4.2.1). Catalysed by purine-nucleoside phosphorylase: M636_21475; purine-nucleoside phosphorylase: deoD.
- NAD+ <=> NADP+. ATP + NAD+ <=> ADP + NADP+ (R00104, EC 2.7.1.23). Catalysed by NAD+ kinase: M636_18580.
- NAD+ <=> NADP+. NADPH + NAD+ <=> NADP+ + NADH (R00112, EC 1.6.1.1). Catalysed by NAD(P) transhydrogenase: M636_22555.
- NAD+ <=> Nicotinamide. NAD+ + Histone N6-acetyl-L-lysine + H2O <=> Nicotinamide + Histone-L-lysine + O-Acetyl-ADP-ribose + H+ (R10633, EC 2.3.1.286). Catalysed by NAD-dependent protein deacetylase/lipoamidase: M636_14220.
- NAD+ <=> Nicotinamide. NAD+ + Protein N6-acetyl-L-lysine + H2O <=> Nicotinamide + Protein lysine + O-Acetyl-ADP-ribose + H+ (R10634, EC 2.3.1.286). Catalysed by NAD-dependent protein deacetylase/lipoamidase: M636_14220.
- NAD+ <=> NADP+. NADPH + NAD+ + H+ <=> NADP+ + NADH + H+ (R13176, EC 7.1.1.1). Catalysed by proton-translocating NAD(P)+ transhydrogenase subunit alpha: M636_04025; proton-translocating NAD(P)+ transhydrogenase subunit beta: pntB (M636_04020).
- dGDP <=> dGTP. dGTP + Pyruvate <=> dGDP + Phosphoenolpyruvate (R01858, EC 2.7.1.40). Catalysed by pyruvate kinase: M636_03565, M636_11640, M636_19985.
- dGDP <=> dGMP. ATP + dGMP <=> ADP + dGDP (R02090, EC 2.7.4.8). Catalysed by guanylate kinase: M636_20985.
- dCDP <=> dCMP. ATP + dCMP <=> ADP + dCDP (R01665, EC 2.7.4.25). Catalysed by CMP/dCMP kinase: M636_11680.
- Links Enzyme N6-(lipoyl)lysine + 4-Methyl-2-oxopentanoate and [Dihydrolipoyllysine-residue (2-methylpropanoyl)transferase] S-(3-methylbutanoyl)dihydrolipoyllysine. 4-Methyl-2-oxopentanoate + Enzyme N6-(lipoyl)lysine <=> [Dihydrolipoyllysine-residue (2-methylpropanoyl)transferase] S-(3-methylbutanoyl)dihydrolipoyllysine + CO2 (R01702, EC 1.2.4.4). Catalysed by 2-oxoisovalerate dehydrogenase E1 component subunit alpha: M636_02445; 2-oxoisovalerate dehydrogenase E1 component subunit beta: M636_02440.
- L-Alanine <=> Pyruvate. L-Alanine + NAD+ + H2O <=> Pyruvate + Ammonia + NADH + H+ (R00396, EC 1.4.1.1). Catalysed by alanine dehydrogenase: M636_16265.
- L-Alanine <=> D-Alanine (R00401, EC 5.1.1.1). Catalysed by alanine racemase: M636_04400, alr (M636_23795).
- Formate <=> CO2. Formate + NAD+ <=> H+ + CO2 + NADH (R00519, EC 1.17.1.9). Catalysed by formate dehydrogenase major subunit: M636_01655, M636_14300; formate dehydrogenase iron-sulfur subunit: M636_14295; formate dehydrogenase subunit gamma: M636_14290.
- L-Citrulline <=> L-Arginine. L-Arginine + H2O <=> L-Citrulline + Ammonia (R00552, EC 3.5.3.6). Catalysed by arginine deiminase: M636_08545.
- L-Arginine <=> D-Arginine (R00567, EC 5.1.1.10). Catalysed by amino-acid racemase: M636_23190.
- Indole <=> L-Tryptophan. L-Tryptophan + H2O <=> Indole + Pyruvate + Ammonia (R00673, EC 4.1.99.1). Catalysed by tryptophanase: tnaA (M636_00290).
- Indole <=> L-Tryptophan. L-Serine + Indole <=> L-Tryptophan + H2O (R00674, EC 4.2.1.20). Catalysed by tryptophan synthase alpha chain: M636_12010; tryptophan synthase beta chain: M636_02145, M636_12015.
- Pyridoxal phosphate <=> Pyridoxamine phosphate. Pyridoxamine phosphate + H2O + Oxygen <=> Pyridoxal phosphate + Ammonia + Hydrogen peroxide (R00277, EC 1.4.3.5). Catalysed by pyridoxamine 5'-phosphate oxidase: M636_07405.
- Pyridoxamine phosphate <=> Pyridoxamine. ATP + Pyridoxamine <=> ADP + Pyridoxamine phosphate (R02493, EC 2.7.1.35). Catalysed by pyridoxine kinase: M636_06970, M636_14995.
- D-Gluconic acid <=> 6-Phospho-D-gluconate. ATP + D-Gluconic acid <=> ADP + 6-Phospho-D-gluconate (R01737, EC 2.7.1.12). Catalysed by gluconokinase: idnK (M636_21490).
- 2-Dehydro-3-deoxy-D-gluconate <=> (4S)-4,6-Dihydroxy-2,5-dioxohexanoate. 2-Dehydro-3-deoxy-D-gluconate + NAD+ <=> (4S)-4,6-Dihydroxy-2,5-dioxohexanoate + NADH + H+ (R01542, EC 1.1.1.127). Catalysed by 2-dehydro-3-deoxy-D-gluconate 5-dehydrogenase: M636_07865.
- O-Phospho-L-serine <=> L-Cysteine. O-Phospho-L-serine + Hydrogen sulfide <=> L-Cysteine + Orthophosphate (R07274, EC 2.5.1.47). Catalysed by cysteine synthase: M636_16925, M636_17775.
- Thiamine <=> 5-(2-Hydroxyethyl)-4-methylthiazole + 4-Amino-5-hydroxymethyl-2-methylpyrimidine. Thiamine + H2O <=> 4-Amino-5-hydroxymethyl-2-methylpyrimidine + 5-(2-Hydroxyethyl)-4-methylthiazole + H+ (R02133, EC 3.5.99.2). Catalysed by thiaminase (transcriptional activator TenA): M636_08140.
- 4-Amino-5-aminomethyl-2-methylpyrimidine <=> 4-Amino-5-hydroxymethyl-2-methylpyrimidine. 4-Amino-5-aminomethyl-2-methylpyrimidine + H2O <=> 4-Amino-5-hydroxymethyl-2-methylpyrimidine + Ammonia (R09993, EC 3.5.99.2). Catalysed by thiaminase (transcriptional activator TenA): M636_08140.
- Thymine <=> Thymidine. Thymidine + Orthophosphate <=> Thymine + 2-Deoxy-D-ribose 1-phosphate (R01570, EC 2.4.2.2, 2.4.2.4). Catalysed by thymidine phosphorylase: M636_09775; purine/pyrimidine-nucleoside phosphorylase: M636_07770.
- Thymidine <=> dTMP. ATP + Thymidine <=> ADP + dTMP (R01567, EC 2.7.1.21). Catalysed by thymidine kinase: M636_16035.
- dTTP <=> dTMP. dTTP + H2O <=> dTMP + Diphosphate (R11323, EC 3.6.1.9). Catalysed by nucleoside triphosphate diphosphatase: mazG.
- dTMP <=> Thymine. dTMP + H2O <=> Thymine + 2-Deoxy-D-ribose 1-phosphate (R12956, EC 3.2.2.10). Catalysed by pyrimidine/purine-5'-nucleotide nucleosidase: M636_18345.
- Thymidine <=> dTMP. dTMP + H2O <=> Thymidine + Orthophosphate (R01569, EC 3.1.3.5, 3.1.3.89). Catalysed by 5'-nucleotidase: M636_03710; 5'/3'-nucleotidase: surE; 5'-deoxynucleotidase: M636_17045; 5'-nucleotidase / UDP-sugar diphosphatase: ushA.
- 7,8-Diaminononanoate <=> 8-Amino-7-(carboxyamino)nonanoate. 7,8-Diaminononanoate + CO2 <=> 8-Amino-7-(carboxyamino)nonanoate (R12933, EC 6.3.3.3). Catalysed by dethiobiotin synthetase: M636_16200.
- 3-Hydroxypimeloyl-CoA <=> 3-Oxopimeloyl-CoA. 3-Hydroxypimeloyl-CoA + NAD+ <=> 3-Oxopimeloyl-CoA + NADH + H+ (R05305, EC 1.1.1.35). Catalysed by 3-hydroxyacyl-CoA dehydrogenase / enoyl-CoA hydratase / 3-hydroxybutyryl-CoA epimerase: fadJ; 3-hydroxyacyl-CoA dehydrogenase / enoyl-CoA hydratase / 3-hydroxybutyryl-CoA epimerase / enoyl-CoA isomerase: fadB.
- 3-Oxopimeloyl-CoA <=> Glutaryl-CoA. 3-Oxopimeloyl-CoA + CoA <=> Glutaryl-CoA + Acetyl-CoA (R05586, EC 2.3.1.16). Catalysed by acetyl-CoA acyltransferase: fadI, fadA.
- Biotin <=> Biotinyl-5'-AMP. ATP + Biotin <=> Diphosphate + Biotinyl-5'-AMP (R01074, EC 6.3.4.15). Catalysed by BirA family transcriptional regulator, biotin operon repressor / biotin---[acetyl-CoA-carboxylase] ligase: M636_22760.
- Biotinyl-5'-AMP <=> Holo-[carboxylase]. Biotinyl-5'-AMP + Apo-[carboxylase] <=> AMP + Holo-[carboxylase] (R05145, EC 6.3.4.15). Catalysed by BirA family transcriptional regulator, biotin operon repressor / biotin---[acetyl-CoA-carboxylase] ligase: M636_22760.
- HCO3- <=> CO2. HCO3- + H+ <=> CO2 + H2O (R10092, EC 4.2.1.1). Catalysed by carbonic anhydrase: M636_09385; carbonic anhydrase: M636_00440, M636_06350.
- Starch <=> Dextrin. Starch <=> Dextrin + Maltose (R02112, EC 3.2.1.1). Catalysed by alpha-amylase: M636_01530, M636_04380, M636_06895, malS (M636_21750).
- Maltodextrin <=> Maltose. Maltodextrin + H2O <=> Maltose (R11262, EC 3.2.1.1). Catalysed by alpha-amylase: M636_01530, M636_04380, M636_06895, malS.
- Maltose <=> D-Glucose. Maltose + H2O <=> 2 D-Glucose (R00028, EC 3.2.1.20). Catalysed by alpha-glucosidase: M636_11445.
- Maltose <=> D-Glucose. Amylose + n D-Glucose <=> n Maltose (R05196, EC 2.4.1.25). Catalysed by 4-alpha-glucanotransferase: M636_06910.
- Tetrahydrobiopterin <=> 4a-Hydroxytetrahydrobiopterin. L-Phenylalanine + Tetrahydrobiopterin + Oxygen <=> L-Tyrosine + 4a-Hydroxytetrahydrobiopterin (R07211, EC 1.14.16.1). Catalysed by phenylalanine-4-hydroxylase: phhA.
- 4a-Hydroxytetrahydrobiopterin <=> Dihydrobiopterin. 4a-Hydroxytetrahydrobiopterin <=> Dihydrobiopterin + H2O (R04734, EC 4.2.1.96). Catalysed by 4a-hydroxytetrahydrobiopterin dehydratase: M636_02110.
- Tetrahydrobiopterin <=> 7,8-Dihydrobiopterin. Tetrahydrobiopterin + NADP+ <=> 7,8-Dihydrobiopterin + NADPH + H+ (R11765, EC 1.5.1.3). Catalysed by dihydrofolate reductase: M636_20095.
- Reduced FMN <=> FMN. Reduced FMN + NADP+ <=> FMN + NADPH + H+ (R05706, EC 1.5.1.38). Catalysed by FMN reductase (NADPH): M636_06810.
- Reduced FMN <=> Prenylated FMNH2. Dimethylallyl phosphate + Reduced FMN <=> Prenylated FMNH2 + Orthophosphate (R11225, EC 2.5.1.129). Catalysed by flavin prenyltransferase: M636_20180.
- L-Ribulose 5-phosphate <=> L-Ribulose. ATP + L-Ribulose <=> ADP + L-Ribulose 5-phosphate (R02439, EC 2.7.1.16). Catalysed by L-ribulokinase: M636_07170.
- S-(Hydroxymethyl)glutathione <=> S-Formylglutathione. S-(Hydroxymethyl)glutathione + NAD+ <=> S-Formylglutathione + NADH + H+ (R06983, EC 1.1.1.284). Catalysed by S-(hydroxymethyl)glutathione dehydrogenase / alcohol dehydrogenase: M636_07835.
- S-Formylglutathione <=> Formate. S-Formylglutathione + H2O <=> Formate + Glutathione (R00527, EC 3.1.2.12). Catalysed by S-formylglutathione hydrolase: M636_07830.
- Methylamine <=> N-Methyl-L-glutamate. Methylamine + L-Glutamate <=> Ammonia + N-Methyl-L-glutamate (R01586, EC 2.1.1.21). Catalysed by methylamine---glutamate N-methyltransferase subunit C: M636_03290.
- Trimethylamine <=> Trimethylamine N-oxide. Trimethylamine + 2 Ferricytochrome c + H2O <=> Trimethylamine N-oxide + 2 Ferrocytochrome c + 2 H+ (R02560, EC 1.7.2.3). Catalysed by trimethylamine-N-oxide reductase (cytochrome c): M636_15980; trimethylamine-N-oxide reductase (cytochrome c): M636_08120.
- Molybdoenzyme molybdenum cofactor <=> Guanylyl molybdenum cofactor. Molybdoenzyme molybdenum cofactor + GTP <=> Guanylyl molybdenum cofactor + Diphosphate (R11581, EC 2.7.7.77). Catalysed by molybdenum cofactor guanylyltransferase: M636_14370.
- 5-Oxoproline <=> L-Glutamate. ATP + 5-Oxoproline + 2 H2O <=> ADP + Orthophosphate + L-Glutamate (R00251, EC 3.5.2.9). Catalysed by 5-oxoprolinase (ATP-hydrolysing) subunit A: M636_03845; 5-oxoprolinase (ATP-hydrolysing) subunit C: M636_03835.
- Propanoate <=> Propanoyl-CoA. ATP + Propanoate + CoA <=> AMP + Diphosphate + Propanoyl-CoA (R00925, EC 6.2.1.1, 6.2.1.17). Catalysed by acetyl-CoA synthetase: M636_23045; propionyl-CoA synthetase: M636_13845.
- Propanoate <=> Propanoyl phosphate. ATP + Propanoate <=> ADP + Propanoyl phosphate (R01353, EC 2.7.2.1). Catalysed by acetate kinase: M636_02270, M636_11420.
- D-Tagatose 6-phosphate <=> D-Tagatose 1,6-bisphosphate. D-Tagatose 6-phosphate + ATP <=> D-Tagatose 1,6-bisphosphate + ADP (R03236, EC 2.7.1.11). Catalysed by 6-phosphofructokinase 1: M636_23155.
- D-Tagatose 6-phosphate <=> D-Tagatose 1,6-bisphosphate. CTP + D-Tagatose 6-phosphate <=> CDP + D-Tagatose 1,6-bisphosphate (R03237, EC 2.7.1.11). Catalysed by 6-phosphofructokinase 1: M636_23155.
- D-Tagatose 6-phosphate <=> D-Tagatose 1,6-bisphosphate. UTP + D-Tagatose 6-phosphate <=> UDP + D-Tagatose 1,6-bisphosphate (R03238, EC 2.7.1.11). Catalysed by 6-phosphofructokinase 1: M636_23155.
- D-Tagatose 6-phosphate <=> D-Tagatose 1,6-bisphosphate. ITP + D-Tagatose 6-phosphate <=> IDP + D-Tagatose 1,6-bisphosphate (R03239, EC 2.7.1.11). Catalysed by 6-phosphofructokinase 1: M636_23155.
- myo-Inositol 4-phosphate <=> myo-Inositol. myo-Inositol 4-phosphate + H2O <=> myo-Inositol + Orthophosphate (R01186, EC 3.1.3.25). Catalysed by myo-inositol-1(or 4)-monophosphatase: M636_18855.
- Glycerone <=> Glycerone phosphate. Phosphoenolpyruvate + Glycerone <=> Pyruvate + Glycerone phosphate (R01012, EC 2.7.1.121). Catalysed by phosphoenolpyruvate---glycerone phosphotransferase subunit DhaK: M636_19950; phosphoenolpyruvate---glycerone phosphotransferase subunit DhaL: M636_19945.
- Glycerone <=> Glycerol. Glycerol + NAD+ <=> Glycerone + NADH + H+ (R01034, EC 1.1.1.6). Catalysed by glycerol dehydrogenase: gldA (M636_19955).
- Agmatine <=> N-Carbamoylputrescine. Agmatine + H2O <=> N-Carbamoylputrescine + Ammonia (R01416, EC 3.5.3.12). Catalysed by agmatine deiminase: M636_13215.
- N-Carbamoylputrescine <=> Putrescine. N-Carbamoylputrescine + H2O <=> Putrescine + CO2 + Ammonia (R01152, EC 3.5.1.53). Catalysed by N-carbamoylputrescine amidase: M636_13210.
- Putrescine <=> N-Acetylputrescine. Acetyl-CoA + Putrescine <=> CoA + N-Acetylputrescine (R01154, EC 2.3.1.57). Catalysed by diamine N-acetyltransferase: M636_01600.
- Putrescine <=> Carboxyspermidine. Putrescine + L-Aspartate 4-semialdehyde + NADPH + H+ <=> Carboxyspermidine + H2O + NADP+ (R09079, EC 1.5.1.43). Catalysed by carboxynorspermidine synthase: M636_12125.
- Carboxyspermidine <=> Spermidine. Carboxyspermidine <=> Spermidine + CO2 (R09081, EC 4.1.1.96). Catalysed by carboxynorspermidine decarboxylase: M636_12130.
- 3,4-Dihydroxymandelaldehyde <=> 3,4-Dihydroxyphenylethyleneglycol. 3,4-Dihydroxyphenylethyleneglycol + NAD+ <=> 3,4-Dihydroxymandelaldehyde + NADH + H+ (R04880, EC 1.1.1.1). Catalysed by S-(hydroxymethyl)glutathione dehydrogenase / alcohol dehydrogenase: M636_07835; acetaldehyde dehydrogenase / alcohol dehydrogenase: M636_11240; alcohol dehydrogenase: M636_02050.
- Creatinine <=> N-Methylhydantoin. Creatinine + H2O <=> N-Methylhydantoin + Ammonia (R02922, EC 3.5.4.21). Catalysed by cytosine/creatinine deaminase: M636_05595.
- L-Glutamate 5-semialdehyde <=> L-Glutamate. L-Glutamate 5-semialdehyde + NAD+ + H2O <=> L-Glutamate + NADH + H+ (R00245, EC 1.2.1.88). Catalysed by RHH-type transcriptional regulator, proline utilization regulon repressor / proline dehydrogenase / delta 1-pyrroline-5-carboxylate dehydrogenase: M636_07385.
- 3'-Phosphoadenylyl sulfate <=> Adenylyl sulfate. 3'-Phosphoadenylyl sulfate + H2O <=> Adenylyl sulfate + Orthophosphate (R00508, EC 3.1.3.7). Catalysed by 3'(2'), 5'-bisphosphate nucleotidase: M636_21075.
- D-Galactose <=> D-Tagatose (R13545, EC 5.3.1.4). Catalysed by L-arabinose isomerase: M636_07180.
- Lactose <=> alpha-D-Glucose + D-Galactose. Lactose + H2O <=> alpha-D-Glucose + D-Galactose (R01678, EC 3.2.1.23). Catalysed by evolved beta-galactosidase subunit alpha: ebgA (M636_09930); evolved beta-galactosidase subunit beta: ebgC (M636_09925).
- Raffinose <=> Sucrose. Raffinose + H2O <=> D-Galactose + Sucrose (R01103, EC 3.2.1.22). Catalysed by alpha-galactosidase: M636_15975.
- Melibiose <=> D-Glucose. Melibiose + H2O <=> D-Galactose + D-Glucose (R01101, EC 3.2.1.22). Catalysed by alpha-galactosidase: M636_15975.
- D-Gal alpha 1->6D-Gal alpha 1->6D-Glucose <=> D-Galactose. D-Gal alpha 1->6D-Gal alpha 1->6D-Glucose + H2O <=> D-Galactose + Melibiose (R05549, EC 3.2.1.22). Catalysed by alpha-galactosidase: M636_15975.
- Raffinose <=> Stachyose. Stachyose + H2O <=> Raffinose + D-Galactose (R03634, EC 3.2.1.22). Catalysed by alpha-galactosidase: M636_15975.
- sn-Glycerol 3-phosphate <=> Glycerone phosphate. sn-Glycerol 3-phosphate + NAD+ <=> Glycerone phosphate + NADH + H+ (R00842, EC 1.1.1.94). Catalysed by glycerol-3-phosphate dehydrogenase (NAD(P)+): M636_23265.
- sn-Glycerol 3-phosphate <=> Glycerone phosphate. sn-Glycerol 3-phosphate + NADP+ <=> Glycerone phosphate + NADPH + H+ (R00844, EC 1.1.1.94). Catalysed by glycerol-3-phosphate dehydrogenase (NAD(P)+): M636_23265.
- sn-Glycerol 3-phosphate <=> Glycerol. ATP + Glycerol <=> ADP + sn-Glycerol 3-phosphate (R00847, EC 2.7.1.30). Catalysed by glycerol kinase: glpK (M636_10010).
- sn-Glycerol 3-phosphate <=> Glycerone phosphate. sn-Glycerol 3-phosphate + FAD <=> Glycerone phosphate + FADH2 (R00848, EC 1.1.5.3). Catalysed by glycerol-3-phosphate dehydrogenase: glpD (M636_10000).
- sn-Glycerol 3-phosphate <=> 1-Acyl-sn-glycerol 3-phosphate. Acyl phosphate + sn-Glycerol 3-phosphate <=> 1-Acyl-sn-glycerol 3-phosphate + Orthophosphate (R12241, EC 2.3.1.275). Catalysed by acyl phosphate:glycerol-3-phosphate acyltransferase: M636_19750.
- 1-Organyl-2-lyso-sn-glycero-3-phosphocholine <=> 1-Radyl-2-acyl-sn-glycero-3-phosphocholine. 1-Radyl-2-acyl-sn-glycero-3-phosphocholine + H2O <=> 1-Organyl-2-lyso-sn-glycero-3-phosphocholine + Carboxylate (R07387, EC 3.1.1.4). Catalysed by phospholipase A1/A2: M636_03395, M636_15505.
- 1,2-Diacyl-sn-glycerol <=> Phosphatidate. ATP + 1,2-Diacyl-sn-glycerol <=> ADP + Phosphatidate (R02240, EC 2.7.1.107). Catalysed by diacylglycerol kinase (ATP): M636_05685, M636_20770.
- N-Acetyl-D-glucosamine 6-phosphate <=> D-Glucosamine 6-phosphate. N-Acetyl-D-glucosamine 6-phosphate + H2O <=> D-Glucosamine 6-phosphate + Acetate (R02059, EC 3.5.1.25). Catalysed by N-acetylglucosamine-6-phosphate deacetylase: nagA (M636_17635).
- N-Acetyl-D-glucosamine 6-phosphate <=> N-Acetylmuramic acid 6-phosphate. (R)-Lactate + N-Acetyl-D-glucosamine 6-phosphate <=> N-Acetylmuramic acid 6-phosphate + H2O (R08555, EC 4.2.1.126). Catalysed by N-acetylmuramic acid 6-phosphate etherase: murQ (M636_07470), M636_19125.
- 1-Aminocyclopropane-1-carboxylate <=> 2-Oxobutanoate. 1-Aminocyclopropane-1-carboxylate + H2O <=> 2-Oxobutanoate + Ammonia (R00997, EC 3.5.99.7). Catalysed by 1-aminocyclopropane-1-carboxylate deaminase: M636_11900.
- Lactosylceramide <=> Globotriaosylceramide. H2O + Globotriaosylceramide <=> D-Galactose + Lactosylceramide (R05961, EC 3.2.1.22). Catalysed by alpha-galactosidase: M636_15975.
- Globotriaosylceramide <=> Globoside. H2O + Globoside <=> N-Acetyl-D-galactosamine + Globotriaosylceramide (R05963, EC 3.2.1.52). Catalysed by hexosaminidase: M636_09505, M636_17965.
- GM3 <=> GM2. GM2 + H2O <=> GM3 + N-Acetyl-D-galactosamine (R06004, EC 3.2.1.52). Catalysed by hexosaminidase: M636_09505, M636_17965.
- Pectate <=> 4-(4-Deoxy-alpha-D-gluc-4-enuronosyl)-D-galacturonate. Pectate <=> 4-(4-Deoxy-alpha-D-gluc-4-enuronosyl)-D-galacturonate + Pectate (R02361, EC 4.2.2.9). Catalysed by pectate disaccharide-lyase: M636_07910.
- 4-(4-Deoxy-alpha-D-gluc-4-enuronosyl)-D-galacturonate <=> 5-Dehydro-4-deoxy-D-glucuronate. 4-(4-Deoxy-alpha-D-gluc-4-enuronosyl)-D-galacturonate <=> 2 5-Dehydro-4-deoxy-D-glucuronate (R04382, EC 4.2.2.6). Catalysed by oligogalacturonide lyase: M636_07920.
- Digalacturonate <=> 4-Deoxy-L-threo-hex-4-enopyranuronate. Digalacturonate <=> 4-Deoxy-L-threo-hex-4-enopyranuronate + D-Galacturonate (R13198, EC 4.2.2.6). Catalysed by oligogalacturonide lyase: M636_07920.
- 4-Deoxy-L-threo-hex-4-enopyranuronate <=> 5-Dehydro-4-deoxy-D-glucuronate (R13196, EC 4.2.99.25). Catalysed by unsaturated pyranuronate lyase: M636_07875.
- CDP-diacylglycerol <=> Phosphatidylglycerophosphate. CDP-diacylglycerol + sn-Glycerol 3-phosphate <=> CMP + Phosphatidylglycerophosphate (R01801, EC 2.7.8.5). Catalysed by CDP-diacylglycerol---glycerol-3-phosphate 3-phosphatidyltransferase: M636_12095.
- Phosphatidylglycerophosphate <=> Phosphatidylglycerol. Phosphatidylglycerophosphate + H2O <=> Phosphatidylglycerol + Orthophosphate (R02029, EC 3.1.3.27). Catalysed by phosphatidylglycerophosphatase A: M636_18415; phosphatidylglycerophosphatase B: M636_08125.
- Cardiolipin <=> Phosphatidylglycerol. 2 Phosphatidylglycerol <=> Cardiolipin + Glycerol (R07390, EC 2.7.8.-). Catalysed by cardiolipin synthase A/B: cls (M636_15875).
- Cardiolipin <=> Phosphatidylglycerol. Phosphatidylglycerol + Phosphatidylethanolamine <=> Cardiolipin + Ethanolamine (R11062, EC 2.7.8.-). Catalysed by cardiolipin synthase C: M636_00995.
- D-Glucose 6-phosphate <=> D-Fructose 6-phosphate (R00771, EC 5.3.1.9). Catalysed by glucose-6-phosphate isomerase: pgi.
- Lactosylceramide sulfate <=> Gangliotriaosylceramide-II3 sulfate. Gangliotriaosylceramide-II3 sulfate + H2O <=> Lactosylceramide sulfate + N-Acetyl-D-galactosamine (R12963, EC 3.2.1.52). Catalysed by hexosaminidase: M636_09505, M636_17965.
- Glutathione <=> Cys-Gly. Glutathione + H2O <=> Cys-Gly + L-Glutamate (R00494, EC 3.4.19.13). Catalysed by gamma-glutamyltranspeptidase / glutathione hydrolase: M636_22210.
- Cys-Gly <=> Glycine + L-Cysteine. Cys-Gly + H2O <=> L-Cysteine + Glycine (R00899, EC 3.4.11.1, 3.4.11.2, 3.4.11.23, 3.4.13.-). Catalysed by leucyl aminopeptidase: M636_08580; aminopeptidase N: M636_14040; dipeptidase D: M636_18485; PepB aminopeptidase: M636_18805.
- Glutathione <=> (5-L-Glutamyl)-L-amino acid. Glutathione + L-Amino acid <=> Cys-Gly + (5-L-Glutamyl)-L-amino acid (R01262, EC 2.3.2.2). Catalysed by gamma-glutamyltranspeptidase / glutathione hydrolase: M636_22210.
- Glutathione <=> R-S-Glutathione. RX + Glutathione <=> Halide + R-S-Glutathione (R03522, EC 2.5.1.18). Catalysed by glutathione S-transferase: M636_02425, M636_05940.
- R-S-Glutathione <=> R-S-Cysteinylglycine. R-S-Glutathione + H2O <=> R-S-Cysteinylglycine + L-Glutamate (R03916, EC 2.3.2.2). Catalysed by gamma-glutamyltranspeptidase / glutathione hydrolase: M636_22210.
- R-S-Cysteinylglycine <=> S-Substituted L-cysteine. R-S-Cysteinylglycine + H2O <=> S-Substituted L-cysteine + Glycine (R04951, EC 3.4.11.1, 3.4.11.2, 3.4.11.23, 3.4.13.-). Catalysed by leucyl aminopeptidase: M636_08580; aminopeptidase N: M636_14040; dipeptidase D: M636_18485; PepB aminopeptidase: M636_18805.
- Glutathione disulfide <=> Glutathione. 2 Glutathione + NADP+ <=> Glutathione disulfide + NADPH + H+ (R00115, EC 1.8.1.7). Catalysed by glutathione reductase (NADPH): M636_21465.
- Glutathione disulfide <=> Glutathione. Hydrogen peroxide + 2 Glutathione <=> Glutathione disulfide + 2 H2O (R00274, EC 1.11.1.9). Catalysed by glutathione peroxidase: M636_05635.
- Glutathione disulfide <=> Glutathione. 2 Glutathione + ROOH <=> Glutathione disulfide + H2O + ROH (R12578, EC 1.11.1.27). Catalysed by glutathione-dependent peroxiredoxin: M636_23700; glutaredoxin/glutathione-dependent peroxiredoxin: M636_05755.
- Tetrathionate <=> Thiosulfate. Tetrathionate + 2 e- <=> 2 Thiosulfate (R10150). Catalysed by tetrathionate reductase subunit A: M636_11765; tetrathionate reductase subunit B: M636_11775; tetrathionate reductase subunit C: M636_11770.
- Nitroalkane <=> Nitrite. Ethylnitronate + Oxygen + Reduced FMN <=> Acetaldehyde + Nitrite + FMN + H2O (R00025, EC 1.13.12.16). Catalysed by nitronate monooxygenase: M636_00795.
- 4-Hydroxy-2-oxoglutarate <=> Glyoxylate. 4-Hydroxy-2-oxoglutarate <=> Pyruvate + Glyoxylate (R00470, EC 4.1.3.42). Catalysed by 2-dehydro-3-deoxyphosphogluconate aldolase / (4S)-4-hydroxy-2-oxoglutarate aldolase: M636_07895, M636_21480.
- L-Asparagine <=> L-Aspartate. L-Asparagine + H2O <=> L-Aspartate + Ammonia (R00485, EC 3.5.1.1). Catalysed by L-asparaginase: ansB (M636_01155), ansA (M636_11150); L-asparaginase / beta-aspartyl-peptidase: M636_23560.

This pathway is Metabolic pathways - Vibrio parahaemolyticus O1:K33 CDC_K4557.
KEGG pathway vpk01100
